Vitamin A metabolism in Salmonella enterica subsp enterica serovar Newport str Henan 3
Subsystem of AGORA2 Salmonella enterica subsp enterica serovar Newport str Henan 3, a genome-scale metabolic model of Salmonella enterica subsp enterica serovar Newport str Henan 3, version 2.01. It holds 4 reactions and 9 genes.

- NAD+ + All-trans-Retinol <=> H+ + NADH + All-trans-Retinal in the cytosol. Retinol Dehydrogenase (All-Trans) (EC 1.1.1.1, 1.1.1.105), encoded by G208_RS27465 or WP_000152553.1 or WP_000864926.1 or G208_RS32805 or G208_RS26565. Rhea 21287; KEGG R02124; MetaNetX MNXR103439.
- All-trans-Retinol <=> 11-cis-retinol in the cytosol. Retinol Isomerase (11-Cis) (EC 5.2.1.7), encoded by WP_001216339.1. MetaNetX MNXR104002.
- Palmitoyl-CoA (n-C16:0CoA) + 11-cis-retinol <=> 11-Cis-Retinyl-Palmitate + CoA in the cytosol. Long-Chain-Alcohol O-Fatty-Acyltransferase (EC 2.3.1.75, 2.3.1.76, 2.3.1.135), encoded by WP_000086692.1 or WP_000582939.1 or G208_RS38520. KEGG R08381.
- Acyl coenzyme A + All-trans-Retinol <=> Retinyl Ester + CoA + H+ in the cytosol. Acyl-CoA:retinol O-acyltransferase, encoded by G208_RS38520 or WP_000582939.1 or WP_000086692.1.